Pathway: Metabolic pathways - Methylophaga thalassica (part 5 of 6)
KEGG pathway mtha01100
Organism: Methylophaga thalassica (Prokaryotes > Bacteria > other Gammaproteobacteria > Methylophaga)
Derived from the reference map by orthology, which does not show that the pathway is active here.

[Further reactions]
* Ubiquinone + NADH + H+ => Ubiquinol + NAD+. Ubiquinone + NADH + H+ + 4 H+ <=> Ubiquinol + NAD+ + 4 H+ (R11945, EC 7.1.1.2). Catalysed by NADH-quinone oxidoreductase subunit A: VSX76_13200; NADH-quinone oxidoreductase subunit B: VSX76_13195; NADH-quinone oxidoreductase subunit C: VSX76_13190; NADH-quinone oxidoreductase subunit D: VSX76_13185; NADH-quinone oxidoreductase subunit E: nuoE (VSX76_13180); NADH-quinone oxidoreductase subunit F: nuoF (VSX76_13175); NADH-quinone oxidoreductase subunit G: nuoG (VSX76_13170); NADH-quinone oxidoreductase subunit H: nuoH (VSX76_13165); NADH-quinone oxidoreductase subunit I: nuoI (VSX76_13160); NADH-quinone oxidoreductase subunit J: VSX76_13155; NADH-quinone oxidoreductase subunit K: nuoK (VSX76_13150); NADH-quinone oxidoreductase subunit L: nuoL (VSX76_13145); NADH-quinone oxidoreductase subunit M: VSX76_13140; NADH-quinone oxidoreductase subunit N: nuoN (VSX76_13135).
* D-Ribose 5-phosphate <=> 5-Phospho-alpha-D-ribose 1-diphosphate. ATP + D-Ribose 5-phosphate <=> AMP + 5-Phospho-alpha-D-ribose 1-diphosphate (R01049, EC 2.7.6.1). Catalysed by ribose-phosphate pyrophosphokinase: VSX76_01100, VSX76_03455, VSX76_08440.
* Thiosulfate <=> Sulfate. Thiosulfate + 5 H2O + 8 Ferricytochrome c <=> 2 Sulfate + 8 Ferrocytochrome c + 10 H+ (R10151). Catalysed by sulfane dehydrogenase subunit SoxC: soxC (VSX76_15045); sulfur-oxidizing protein SoxY: VSX76_03950, VSX76_09045, VSX76_14595; sulfur-oxidizing protein SoxZ: soxZ (VSX76_14590); S-disulfanyl-L-cysteine oxidoreductase SoxD: VSX76_15050.
* Hydrogen sulfide <=> Sulfur. Hydrogen sulfide + 2 Ferricytochrome c <=> Sulfur + 2 Ferrocytochrome c + 2 H+ (R09499, EC 1.8.2.3). Catalysed by sulfide dehydrogenase [flavocytochrome c] flavoprotein chain: VSX76_12945; cytochrome subunit of sulfide dehydrogenase: VSX76_13070.
* 2-Oxoadipate <=> Glutaryl-CoA. 2-Oxoadipate + CoA + NAD+ <=> Glutaryl-CoA + CO2 + NADH + H+ (R01933, EC 1.2.1.-). Catalysed by dihydrolipoyl dehydrogenase: VSX76_05450, lpdA.
* Malonyl-[acyl-carrier protein] + Hexadecanoyl-[acp] <=> 3-Oxostearoyl-[acp]. Hexadecanoyl-[acp] + Malonyl-[acyl-carrier protein] <=> 3-Oxostearoyl-[acp] + Acyl-carrier protein + CO2 (R07762, EC 2.3.1.179, 2.3.1.41). Catalysed by 3-oxoacyl-[acyl-carrier-protein] synthase I: fabB; 3-oxoacyl-[acyl-carrier-protein] synthase II: fabF.
* 3-Oxostearoyl-[acp] <=> (3R)-3-Hydroxyoctadecanoyl-[acyl-carrier protein]. 3-Oxostearoyl-[acp] + NADPH + H+ <=> (3R)-3-Hydroxyoctadecanoyl-[acyl-carrier protein] + NADP+ (R07763, EC 1.1.1.100). Catalysed by 3-oxoacyl-[acyl-carrier protein] reductase: fabG.
* (3R)-3-Hydroxyoctadecanoyl-[acyl-carrier protein] <=> (2E)-Octadecenoyl-[acp]. (3R)-3-Hydroxyoctadecanoyl-[acyl-carrier protein] <=> (2E)-Octadecenoyl-[acp] + H2O (R07764, EC 2.3.1.-, 4.2.1.-). Catalysed by 3-hydroxyacyl-[acyl-carrier-protein] dehydratase: fabZ.
* (2E)-Octadecenoyl-[acp] <=> Octadecanoyl-[acyl-carrier protein]. (2E)-Octadecenoyl-[acp] + NADH + H+ <=> Octadecanoyl-[acyl-carrier protein] + NAD+ (R07765, EC 1.3.1.9). Catalysed by enoyl-[acyl-carrier protein] reductase I: VSX76_07980.
* CoA <=> Acyl-carrier protein. CoA + Apo-[acyl-carrier protein] <=> Adenosine 3',5'-bisphosphate + Acyl-carrier protein (R01625, EC 2.7.8.7). Catalysed by holo-[acyl-carrier protein] synthase: acpS (VSX76_06945).
* 2,5-Dichloro-4-oxohex-2-enedioate <=> 2,5-Dichloro-carboxymethylenebut-2-en-4-olide. 2,5-Dichloro-carboxymethylenebut-2-en-4-olide + H2O <=> 2,5-Dichloro-4-oxohex-2-enedioate (R06835, EC 3.1.1.45). Catalysed by carboxymethylenebutenolidase: VSX76_09080.
* L-Glutamate <=> L-Glutamine. L-Glutamine + H2O <=> L-Glutamate + Ammonia (R00256, EC 6.3.5.5). Catalysed by carbamoyl-phosphate synthase large subunit: carB; carbamoyl-phosphate synthase small subunit: carA.
* L-Glutamate <=> D-Glutamate (R00260, EC 5.1.1.3). Catalysed by glutamate racemase: murI (VSX76_11150).
* 2-Oxoglutarate <=> L-Glutamate. 2 L-Glutamate + NADP+ <=> L-Glutamine + 2-Oxoglutarate + NADPH + H+ (R00114, EC 1.4.1.13). Catalysed by glutamate synthase (NADPH) large chain: gltB; glutamate synthase (NADPH) small chain: VSX76_02455.
* (4R)-4-Hydroxy-2-oxoglutarate <=> L-erythro-4-Hydroxyglutamate. L-erythro-4-Hydroxyglutamate + 2-Oxoglutarate <=> (4R)-4-Hydroxy-2-oxoglutarate + L-Glutamate (R05052, EC 2.6.1.1). Catalysed by aspartate aminotransferase: VSX76_07395.
* (4R)-4-Hydroxy-2-oxoglutarate <=> L-erythro-4-Hydroxyglutamate. D-Aspartate + (4R)-4-Hydroxy-2-oxoglutarate <=> Oxaloacetate + L-erythro-4-Hydroxyglutamate (R05053, EC 2.6.1.21). Catalysed by D-alanine transaminase: dat (VSX76_12965).
* Acetate <=> Acetyl adenylate. ATP + Acetate <=> Diphosphate + Acetyl adenylate (R00316, EC 6.2.1.1). Catalysed by acetyl-CoA synthetase: acs.
* Acetyl adenylate <=> Acetyl-CoA. Acetyl adenylate + CoA <=> AMP + Acetyl-CoA (R00236, EC 6.2.1.1). Catalysed by acetyl-CoA synthetase: acs.
* Acetaldehyde <=> Acetate. Acetaldehyde + NAD+ + H2O <=> Acetate + NADH + H+ (R00710, EC 1.2.1.3). Catalysed by alcohol / (R,R)-butanediol / aldehyde dehydrogenase: VSX76_08900.
* Acetaldehyde <=> Acetate. Acetaldehyde + NADP+ + H2O <=> Acetate + NADPH + H+ (R00711, EC 1.2.1.-). Catalysed by aldehyde dehydrogenase: VSX76_08515.
* Acetyl phosphate <=> Acetate. Acetyl phosphate + H2O <=> Acetate + Orthophosphate (R00317, EC 3.6.1.7). Catalysed by acylphosphatase: VSX76_14860.
* Pyruvate <=> Acetyl-CoA. Pyruvate + CoA + NAD+ <=> Acetyl-CoA + CO2 + NADH + H+ (R00209, EC 1.2.1.104). Catalysed by pyruvate dehydrogenase E1 component: aceE (VSX76_11010); dihydrolipoyl dehydrogenase: VSX76_05450, lpdA; pyruvate dehydrogenase E2 component (dihydrolipoyllysine-residue acetyltransferase): VSX76_11005.
* Pyruvate <=> (R)-Lactate. (R)-Lactate + NAD+ <=> Pyruvate + NADH + H+ (R00704, EC 1.1.1.28). Catalysed by D-lactate dehydrogenase (quinone): dld (VSX76_01550); D-lactate dehydrogenase: VSX76_10865.
* Pyruvate <=> L-Cysteine. L-Cysteine + H2O <=> Hydrogen sulfide + Pyruvate + Ammonia (R00782, EC 4.4.1.13). Catalysed by cysteine-S-conjugate beta-lyase: VSX76_14400.
* L-Cystine <=> Thiocysteine. L-Cystine + H2O <=> Pyruvate + Ammonia + Thiocysteine (R02408, EC 4.4.1.13). Catalysed by cysteine-S-conjugate beta-lyase: VSX76_14400.
* L-Cysteate <=> 3-Sulfopyruvate. L-Cysteate + 2-Oxoglutarate <=> 3-Sulfopyruvate + L-Glutamate (R02433, EC 2.6.1.1). Catalysed by aspartate aminotransferase: VSX76_07395.
* Pyruvate <=> D-Alanine. D-Alanine + 2-Oxoglutarate <=> Pyruvate + D-Glutamate (R01148, EC 2.6.1.21). Catalysed by D-alanine transaminase: dat.
* D-Alanine <=> D-Alanyl-D-alanine. ATP + 2 D-Alanine <=> ADP + Orthophosphate + D-Alanyl-D-alanine (R01150, EC 6.3.2.4). Catalysed by D-alanine-D-alanine ligase: VSX76_05360.
* Pyruvate <=> D-Alanine. D-Amino acid + Pyruvate <=> 2-Oxo acid + D-Alanine (R01344, EC 2.6.1.21). Catalysed by D-alanine transaminase: dat.
* 3-Sulfinylpyruvate <=> 3-Sulfino-L-alanine. 3-Sulfino-L-alanine + 2-Oxoglutarate <=> 3-Sulfinylpyruvate + L-Glutamate (R02619, EC 2.6.1.1). Catalysed by aspartate aminotransferase: VSX76_07395.
* L-Cysteine + [Enzyme]-cysteine <=> [Enzyme]-S-sulfanylcysteine. [Enzyme]-cysteine + L-Cysteine <=> [Enzyme]-S-sulfanylcysteine + L-Alanine (R07460, EC 2.8.1.7). Catalysed by cysteine desulfurase: VSX76_09450, VSX76_10070.
* Pyruvate <=> (R)-Lactate. (R)-Lactate + Quinone <=> Pyruvate + Hydroquinone (R11591, EC 1.1.5.12). Catalysed by D-lactate dehydrogenase (quinone): dld.
* Mercaptopyruvate <=> L-Cysteine. L-Cysteine + 2-Oxoglutarate <=> Mercaptopyruvate + Glutamate (R00896, EC 2.6.1.1). Catalysed by aspartate aminotransferase: VSX76_07395.
* Methylglyoxal <=> Hydroxyacetone. Methylglyoxal + NADPH + H+ <=> Hydroxyacetone + NADP+ (R02528, EC 1.1.1.-). Catalysed by NADP-dependent alcohol dehydrogenase: VSX76_08630.
* Phosphoenolpyruvate <=> Pyruvate. Nucleoside triphosphate + Pyruvate <=> NDP + Phosphoenolpyruvate (R02320, EC 2.7.1.40). Catalysed by pyruvate kinase: pyk.
* Oxaloacetate <=> L-Aspartate. L-Aspartate + H2O + Oxygen <=> Oxaloacetate + Ammonia + Hydrogen peroxide (R00357, EC 1.4.3.16). Catalysed by L-aspartate oxidase: nadB.
* Oxaloacetate <=> Pyruvate. Oxaloacetate + 2 Sodium cation <=> Pyruvate + CO2 + 2 Sodium cation (R12212, EC 7.2.4.2). Catalysed by oxaloacetate decarboxylase (Na+ extruding) subunit alpha: oadA (VSX76_10820); oxaloacetate decarboxylase (Na+ extruding) subunit gamma: VSX76_10815; carboxybiotin decarboxylase: VSX76_10825.
* 2-Oxoglutarate <=> Succinyl-CoA. 2-Oxoglutarate + CoA + NAD+ <=> Succinyl-CoA + CO2 + NADH + H+ (R08549, EC 1.2.1.105). Catalysed by dihydrolipoyl dehydrogenase: VSX76_05450, lpdA.
* 5'-Methylthioadenosine <=> 5'-S-Methyl-5'-thioinosine. 5'-Methylthioadenosine + H2O <=> 5'-S-Methyl-5'-thioinosine + Ammonia (R09660, EC 3.5.4.31). Catalysed by 5-methylthioadenosine/S-adenosylhomocysteine deaminase: VSX76_05070.
* 5'-S-Methyl-5'-thioinosine <=> S-Methyl-5-thio-D-ribose 1-phosphate. 5'-S-Methyl-5'-thioinosine + Orthophosphate <=> Hypoxanthine + S-Methyl-5-thio-D-ribose 1-phosphate (R09668, EC 2.4.2.44). Catalysed by 5'-methylthioinosine phosphorylase: VSX76_06245.
* (S)-3-Hydroxyisobutyrate <=> (S)-Methylmalonate semialdehyde. (S)-3-Hydroxyisobutyrate + NAD+ <=> (S)-Methylmalonate semialdehyde + NADH + H+ (R05066, EC 1.1.1.31). Catalysed by 3-hydroxyisobutyrate dehydrogenase: VSX76_11890.
* (9Z,12Z,15Z)-Octadecatrienoic acid <=> Phosphatidylcholine. Phosphatidylcholine + H2O <=> 1-Acyl-sn-glycero-3-phosphocholine + (9Z,12Z,15Z)-Octadecatrienoic acid (R07859, EC 3.1.1.4). Catalysed by phospholipase A1/A2: VSX76_03475.
* Phosphatidylcholine <=> Phosphatidate. Phosphatidylcholine + H2O <=> Phosphatidate + Choline (R01310, EC 3.1.4.4). Catalysed by phospholipase D1/2: VSX76_12235.
* (9Z,12Z,15Z)-Octadecatrienoic acid <=> Phosphatidylcholine. Phosphatidylcholine + H2O <=> 2-Acyl-sn-glycero-3-phosphocholine + (9Z,12Z,15Z)-Octadecatrienoic acid (R07860, EC 3.1.1.32). Catalysed by phospholipase A1/A2: VSX76_03475.
* Phenylpyruvate <=> 2-Hydroxy-3-phenylpropenoate (R01378, EC 5.3.2.1). Catalysed by phenylpyruvate tautomerase: VSX76_11770.
* D-Phenylalanine <=> Phenylpyruvate. D-Phenylalanine + 2-Oxoglutarate <=> Phenylpyruvate + D-Glutamate (R01582, EC 2.6.1.21). Catalysed by D-alanine transaminase: dat.
* 3-(4-Hydroxyphenyl)pyruvate <=> 2-Hydroxy-3-(4-hydroxyphenyl)propenoate (R03342, EC 5.3.2.1). Catalysed by phenylpyruvate tautomerase: VSX76_11770.
* (S)-4-Hydroxymandelate <=> 4-Hydroxyphenylglyoxylate. (S)-4-Hydroxymandelate + Oxygen <=> 4-Hydroxyphenylglyoxylate + Hydrogen peroxide (R06633, EC 1.1.3.46). Catalysed by 4-hydroxymandelate oxidase: VSX76_04265.
* Itaconate <=> Itaconyl-CoA. ATP + Itaconate + CoA <=> ADP + Orthophosphate + Itaconyl-CoA (R02404, EC 6.2.1.5). Catalysed by succinyl-CoA synthetase alpha subunit: sucD; succinyl-CoA synthetase beta subunit: sucC.
* GTP <=> Guanosine 3'-diphosphate 5'-triphosphate. ATP + GTP <=> AMP + Guanosine 3'-diphosphate 5'-triphosphate (R00429, EC 2.7.6.5). Catalysed by GTP diphosphokinase / guanosine-3',5'-bis(diphosphate) 3'-diphosphatase: VSX76_14170.
* Guanosine 3'-diphosphate 5'-triphosphate <=> Guanosine 3',5'-bis(diphosphate). Guanosine 3'-diphosphate 5'-triphosphate + H2O <=> Guanosine 3',5'-bis(diphosphate) + Orthophosphate (R03409, EC 3.6.1.11, 3.6.1.40). Catalysed by exopolyphosphatase / guanosine-5'-triphosphate,3'-diphosphate pyrophosphatase: ppx (VSX76_16160).
* Guanosine 3',5'-bis(diphosphate) <=> GDP. Guanosine 3',5'-bis(diphosphate) + H2O <=> GDP + Diphosphate (R00336, EC 3.1.7.2). Catalysed by GTP diphosphokinase / guanosine-3',5'-bis(diphosphate) 3'-diphosphatase: VSX76_14170.
* GDP <=> GTP. GTP + Pyruvate <=> GDP + Phosphoenolpyruvate (R00430, EC 2.7.1.40). Catalysed by pyruvate kinase: pyk.
* GTP <=> 3',5'-Cyclic GMP. GTP <=> 3',5'-Cyclic GMP + Diphosphate (R00434, EC 4.6.1.1). Catalysed by adenylate cyclase, class 1: VSX76_16245.
* Guanine <=> GMP. GMP + Diphosphate <=> Guanine + 5-Phospho-alpha-D-ribose 1-diphosphate (R01229, EC 2.4.2.8). Catalysed by hypoxanthine phosphoribosyltransferase: VSX76_06240.
* Xanthine <=> Xanthosine 5'-phosphate. Xanthosine 5'-phosphate + Diphosphate <=> Xanthine + 5-Phospho-alpha-D-ribose 1-diphosphate (R02142, EC 2.4.2.8). Catalysed by hypoxanthine phosphoribosyltransferase: VSX76_06240.
* Xanthosine 5'-phosphate <=> Xanthosine. Xanthosine 5'-phosphate + H2O <=> Xanthosine + Orthophosphate (R02719, EC 3.1.3.5). Catalysed by 5'-nucleotidase: VSX76_09725; 5'/3'-nucleotidase: surE.
* Xanthosine <=> Xanthine. Xanthosine + Orthophosphate <=> Xanthine + alpha-D-Ribose 1-phosphate (R02297, EC 2.4.2.1). Catalysed by purine/pyrimidine-nucleoside phosphorylase: VSX76_12500.
* dGTP <=> dGMP. dGTP + H2O <=> dGMP + Diphosphate (R01855, EC 3.6.1.-). Catalysed by XTP/dITP diphosphohydrolase: rdgB (VSX76_14270).
* Deoxyguanosine <=> dGMP. dGMP + H2O <=> Deoxyguanosine + Orthophosphate (R01968, EC 3.1.3.5). Catalysed by 5'-nucleotidase: VSX76_09725; 5'/3'-nucleotidase: surE.
* Dihydrofolate <=> Folate. Dihydrofolate + NAD+ <=> Folate + NADH + H+ (R02235, EC 1.5.1.3). Catalysed by dihydrofolate reductase: folA.
* Folate <=> Tetrahydrofolate. Tetrahydrofolate + 2 NAD+ <=> Folate + 2 NADH + 2 H+ (R00937, EC 1.5.1.3). Catalysed by dihydrofolate reductase: folA.
* Tetrahydrofolate <=> 10-Formyltetrahydrofolate. 10-Formyltetrahydrofolate + H2O <=> Formate + Tetrahydrofolate (R00944, EC 3.5.1.10). Catalysed by formyltetrahydrofolate deformylase: purU (VSX76_05920).
* Tetrahydrofolate <=> 10-Formyltetrahydrofolate. L-Methionyl-tRNA + 10-Formyltetrahydrofolate <=> Tetrahydrofolate + N-Formylmethionyl-tRNA (R03940, EC 2.1.2.9). Catalysed by methionyl-tRNA formyltransferase: fmt (VSX76_02510).
* Tetrahydrofolate <=> 5,10-Methenyltetrahydrofolate. 5'-Phosphoribosylglycinamide + 5,10-Methenyltetrahydrofolate + H2O <=> 5'-Phosphoribosyl-N-formylglycinamide + Tetrahydrofolate (R04326, EC 2.1.2.2). Catalysed by phosphoribosylglycinamide formyltransferase 1: purN.
* Folate <=> Tetrahydrofolate. Tetrahydrofolate + 2 NADP+ <=> Folate + 2 NADPH + 2 H+ (R00940, EC 1.5.1.3). Catalysed by dihydrofolate reductase: folA.
* Dihydrofolate <=> Folate. Dihydrofolate + NADP+ <=> Folate + NADPH + H+ (R02236, EC 1.5.1.3). Catalysed by dihydrofolate reductase: folA.
* L-Methionine <=> Methanethiol. O-Acetyl-L-homoserine + Methanethiol <=> L-Methionine + Acetate (R00651, EC 2.5.1.49). Catalysed by O-acetylhomoserine (thiol)-lyase: VSX76_08555.
* P1,P4-Bis(5'-adenosyl)tetraphosphate <=> ADP. P1,P4-Bis(5'-adenosyl)tetraphosphate + H2O <=> 2 ADP (R00125, EC 3.6.1.41). Catalysed by bis(5'-nucleosyl)-tetraphosphatase (symmetrical): VSX76_05170.
* AMP <=> Adenine. AMP + H2O <=> Adenine + D-Ribose 5-phosphate (R00182, EC 3.2.2.4). Catalysed by pyrimidine/purine-5'-nucleotide nucleosidase: ppnN (VSX76_03830).
* AMP <=> Adenosine. ATP + Adenosine <=> ADP + AMP (R00185, EC 2.7.1.20). Catalysed by adenosine kinase: VSX76_05195.
* Adenosine <=> Adenine. Adenosine + Orthophosphate <=> Adenine + alpha-D-Ribose 1-phosphate (R01561, EC 2.4.2.1). Catalysed by purine-nucleoside/S-methyl-5'-thioadenosine phosphorylase / adenosine deaminase: pgeF; purine/pyrimidine-nucleoside phosphorylase: VSX76_12500.
* AMP <=> Adenine. AMP + Diphosphate <=> Adenine + 5-Phospho-alpha-D-ribose 1-diphosphate (R00190, EC 2.4.2.7). Catalysed by adenine phosphoribosyltransferase: VSX76_11085.
* ATP <=> 3',5'-Cyclic AMP. ATP <=> 3',5'-Cyclic AMP + Diphosphate (R00089, EC 4.6.1.1). Catalysed by adenylate cyclase, class 1: VSX76_16245.
* dATP <=> dADP. dATP + Pyruvate <=> dADP + Phosphoenolpyruvate (R01138, EC 2.7.1.40). Catalysed by pyruvate kinase: pyk.
* dADP <=> dAMP. ATP + dAMP <=> ADP + dADP (R01547, EC 2.7.4.3). Catalysed by adenylate kinase: VSX76_13840.
* dAMP <=> Deoxyadenosine. dAMP + H2O <=> Deoxyadenosine + Orthophosphate (R02088, EC 3.1.3.5). Catalysed by 5'-nucleotidase: VSX76_09725; 5'/3'-nucleotidase: surE.
* Cob(I)yrinate a,c diamide <=> Adenosyl cobyrinate a,c diamide. Cob(I)yrinate a,c diamide + ATP <=> Adenosyl cobyrinate a,c diamide + Triphosphate (R05220, EC 2.5.1.17). Catalysed by cob(I)alamin adenosyltransferase: cobO.
* 1-(5'-Phosphoribosyl)-5-amino-4-imidazolecarboxamide <=> 5-Amino-4-imidazolecarboxyamide. 1-(5'-Phosphoribosyl)-5-amino-4-imidazolecarboxamide + Diphosphate <=> 5-Amino-4-imidazolecarboxyamide + 5-Phospho-alpha-D-ribose 1-diphosphate (R04378, EC 2.4.2.7). Catalysed by adenine phosphoribosyltransferase: VSX76_11085.
* IMP <=> Hypoxanthine. IMP + Diphosphate <=> Hypoxanthine + 5-Phospho-alpha-D-ribose 1-diphosphate (R01132, EC 2.4.2.8). Catalysed by hypoxanthine phosphoribosyltransferase: VSX76_06240.
* Dimethylallyl diphosphate <=> tRNA containing 6-isopentenyladenosine. Dimethylallyl diphosphate + tRNA adenine <=> Diphosphate + tRNA containing 6-isopentenyladenosine (R01122, EC 2.5.1.75). Catalysed by tRNA dimethylallyltransferase: miaA (VSX76_11930).
* D-Fructose <=> D-Fructose 6-phosphate. ATP + D-Fructose <=> ADP + D-Fructose 6-phosphate (R00760, EC 2.7.1.4). Catalysed by fructokinase: VSX76_08185.
* D-Fructose 1-phosphate <=> Glycerone phosphate. D-Fructose 1-phosphate <=> Glycerone phosphate + D-Glyceraldehyde (R02568, EC 4.1.2.13). Catalysed by fructose-bisphosphate aldolase, class I: VSX76_00085; fructose-bisphosphate aldolase, class II: fba.
* D-Fructose 1-phosphate <=> D-Fructose 1,6-bisphosphate. ATP + D-Fructose 1-phosphate <=> ADP + D-Fructose 1,6-bisphosphate (R13203, EC 2.7.1.56). Catalysed by 1-phosphofructokinase: pfkB (VSX76_09340).
* D-Mannose <=> D-Mannose 6-phosphate. Protein N(pi)-phospho-L-histidine + D-Mannose <=> Protein histidine + D-Mannose 6-phosphate (R02630, EC 2.7.1.191). Catalysed by mannose PTS system EIIA component: VSX76_15575.
* D-Fructose <=> D-Fructose 1-phosphate. Protein N(pi)-phospho-L-histidine + D-Fructose <=> Protein histidine + D-Fructose 1-phosphate (R03232, EC 2.7.1.202). Catalysed by fructose PTS system EIIBC or EIIC component: VSX76_09330.
* beta-D-Glucose <=> beta-D-Glucose 6-phosphate. ATP + beta-D-Glucose <=> ADP + beta-D-Glucose 6-phosphate (R01600, EC 2.7.1.2). Catalysed by glucokinase: glk.
* CTP <=> CMP. CTP + H2O <=> CMP + Diphosphate (R00515, EC 3.6.1.-). Catalysed by nucleoside triphosphate pyrophosphatase: VSX76_06465.
* CMP <=> Cytosine. CMP + H2O <=> Cytosine + D-Ribose 5-phosphate (R00510, EC 3.2.2.10). Catalysed by pyrimidine/purine-5'-nucleotide nucleosidase: ppnN.
* CMP <=> Cytidine. CMP + H2O <=> Cytidine + Orthophosphate (R00511, EC 3.1.3.5). Catalysed by 5'-nucleotidase: VSX76_09725; 5'/3'-nucleotidase: surE.
* Cytidine <=> Cytosine. Cytidine + Orthophosphate <=> Cytosine + alpha-D-Ribose 1-phosphate (R02296, EC 2.4.2.2). Catalysed by purine/pyrimidine-nucleoside phosphorylase: VSX76_12500.
* CDP <=> CMP. ATP + CMP <=> ADP + CDP (R00512, EC 2.7.4.25). Catalysed by CMP/dCMP kinase: cmk (VSX76_06710).
* dCTP <=> dUTP. dCTP + H2O <=> dUTP + Ammonia (R02325, EC 3.5.4.13). Catalysed by dCTP deaminase: dcd (VSX76_11305).
* dUDP <=> dUMP. ATP + dUMP <=> ADP + dUDP (R02098, EC 2.7.4.9). Catalysed by dTMP kinase: tmk.
* Glutaconyl-1-CoA <=> Crotonoyl-CoA. Glutaconyl-1-CoA <=> Crotonoyl-CoA + CO2 (R03028, EC 1.3.8.6, 7.2.4.5). Catalysed by carboxybiotin decarboxylase: VSX76_10825.
* D-Lysine <=> 6-Amino-2-oxohexanoate. D-Lysine + 2-Oxo acid <=> 6-Amino-2-oxohexanoate + D-Amino acid (R02851, EC 2.6.1.21). Catalysed by D-alanine transaminase: dat.
* Cadaverine <=> 5-Aminopentanal. Cadaverine + H2O + Oxygen <=> 5-Aminopentanal + Ammonia + Hydrogen peroxide (R06740, EC 1.4.3.21). Catalysed by primary-amine oxidase: VSX76_11625.
* L-Serine <=> 5,10-Methylenetetrahydromethanopterin. L-Serine + 5,6,7,8-Tetrahydromethanopterin <=> 5,10-Methylenetetrahydromethanopterin + Glycine + H2O (R09099, EC 2.1.2.1). Catalysed by glycine hydroxymethyltransferase: glyA.
* N-Acetyl-D-glucosamine <=> N-Acetyl-alpha-D-glucosamine 1-phosphate. N-Acetyl-D-glucosamine + ATP <=> N-Acetyl-alpha-D-glucosamine 1-phosphate + ADP (R08968, EC 2.7.1.162, 2.7.1.-). Catalysed by N-acetylmuramate 1-kinase: VSX76_09695.
* Chitobiose <=> N-Acetyl-D-glucosamine. Chitobiose + H2O <=> 2 N-Acetyl-D-glucosamine (R00022, EC 3.2.1.52). Catalysed by beta-N-acetylhexosaminidase: nagZ (VSX76_07735).
* Uroporphyrinogen I <=> Coproporphyrinogen I. Uroporphyrinogen I <=> Coproporphyrinogen I + 4 CO2 (R04972, EC 4.1.1.37). Catalysed by uroporphyrinogen decarboxylase: hemE.
* Heme <=> Heme O. Heme + H2O + trans,trans-Farnesyl diphosphate <=> Heme O + Diphosphate (R07411, EC 2.5.1.141). Catalysed by heme o synthase: cyoE (VSX76_12270).
* Hydroxyproline <=> L-1-Pyrroline-3-hydroxy-5-carboxylate. Hydroxyproline + NAD+ <=> L-1-Pyrroline-3-hydroxy-5-carboxylate + NADH + H+ (R03291, EC 1.5.1.2). Catalysed by pyrroline-5-carboxylate reductase: proC.
* Hydroxyproline <=> L-1-Pyrroline-3-hydroxy-5-carboxylate. Hydroxyproline + NADP+ <=> L-1-Pyrroline-3-hydroxy-5-carboxylate + NADPH + H+ (R03293, EC 1.5.1.2). Catalysed by pyrroline-5-carboxylate reductase: proC.
* alpha-D-Ribose 1-phosphate <=> D-Ribose 5-phosphate (R01057, EC 5.4.2.2). Catalysed by phosphoglucomutase: pgm, VSX76_09710; phosphomannomutase / phosphoglucomutase: VSX76_04360.
* UMP <=> UTP. UTP + H2O <=> UMP + Diphosphate (R00662, EC 3.6.1.-). Catalysed by nucleoside triphosphate pyrophosphatase: VSX76_06465; UTP pyrophosphatase: VSX76_09310.
* UMP <=> Uridine. UMP + H2O <=> Uridine + Orthophosphate (R00963, EC 3.1.3.5). Catalysed by 5'-nucleotidase: VSX76_09725; 5'/3'-nucleotidase: surE.
* UMP <=> Uracil. UMP + Diphosphate <=> Uracil + 5-Phospho-alpha-D-ribose 1-diphosphate (R00966, EC 2.4.2.9). Catalysed by pyrimidine operon attenuation protein / uracil phosphoribosyltransferase: pyrR (VSX76_02550).
* UMP <=> Uracil. UMP + H2O <=> Uracil + D-Ribose 5-phosphate (R12955, EC 3.2.2.10). Catalysed by pyrimidine/purine-5'-nucleotide nucleosidase: ppnN.
* Thiamin diphosphate <=> Thiamin triphosphate. Thiamin diphosphate + ADP <=> Thiamin triphosphate + AMP (R11319, EC 2.7.4.3). Catalysed by adenylate kinase: VSX76_13840.
* Inositol 1-phosphate <=> myo-Inositol. Inositol 1-phosphate + H2O <=> myo-Inositol + Orthophosphate (R01185, EC 3.1.3.25). Catalysed by myo-inositol-1(or 4)-monophosphatase: VSX76_04220, VSX76_06825.
* Menaquinone <=> Menaquinol. Menaquinone + H+ + NADH <=> Menaquinol + NAD+ (R02964, EC 1.6.5.2). Catalysed by NAD(P)H dehydrogenase (quinone): wrbA (VSX76_06355).
* 2-Polyprenyl-6-methoxyphenol <=> 2-Polyprenyl-6-methoxy-1,4-benzoquinone. 2-Polyprenyl-6-methoxyphenol + Oxygen <=> 2-Polyprenyl-6-methoxy-1,4-benzoquinone + H2O (R08773, EC 1.14.13.-). Catalysed by 2-octaprenyl-6-methoxyphenol hydroxylase: ubiH.
* 2-Polyprenyl-6-methoxy-1,4-benzoquinone <=> 2-Polyprenyl-3-methyl-6-methoxy-1,4-benzoquinone. 2-Polyprenyl-6-methoxy-1,4-benzoquinone + S-Adenosyl-L-methionine <=> 2-Polyprenyl-3-methyl-6-methoxy-1,4-benzoquinone + S-Adenosyl-L-homocysteine (R08774). Catalysed by demethylmenaquinone methyltransferase / 2-methoxy-6-polyprenyl-1,4-benzoquinol methylase: ubiE.
* 2-Polyprenyl-3-methyl-6-methoxy-1,4-benzoquinone <=> 2-Polyprenyl-3-methyl-5-hydroxy-6-methoxy-1,4-benzoquinone. 2-Polyprenyl-3-methyl-6-methoxy-1,4-benzoquinone + Reduced acceptor + Oxygen <=> 2-Polyprenyl-3-methyl-5-hydroxy-6-methoxy-1,4-benzoquinone + Acceptor + H2O (R08775, EC 1.14.13.-). Catalysed by 3-demethoxyubiquinol 3-hydroxylase: coq7.
* Links Ubiquinol and Ubiquinone. 2 Ubiquinol + Oxygen + 4 H+ <=> 2 Ubiquinone + 2 H2O + 4 H+ (R11325, EC 7.1.1.7). Catalysed by cytochrome bd ubiquinol oxidase subunit I: VSX76_14370; cytochrome bd ubiquinol oxidase subunit II: cydB (VSX76_14375).
* Links Ubiquinol and Ubiquinone. 2 Ubiquinol + Oxygen + 8 H+ <=> 2 Ubiquinone + 2 H2O + 8 H+ (R11335, EC 7.1.1.3). Catalysed by cytochrome o ubiquinol oxidase subunit II: cyoA (VSX76_12250); cytochrome o ubiquinol oxidase subunit I: cyoB (VSX76_12255).
* meso-2,6-Diaminoheptanedioate <=> UDP-N-acetylmuramoyl-L-alanyl-gamma-D-glutamyl-meso-2,6-diaminopimelate. ATP + UDP-N-acetylmuramoyl-L-alanyl-D-glutamate + meso-2,6-Diaminoheptanedioate <=> ADP + Orthophosphate + UDP-N-acetylmuramoyl-L-alanyl-gamma-D-glutamyl-meso-2,6-diaminopimelate (R02788, EC 6.3.2.13). Catalysed by UDP-N-acetylmuramoyl-L-alanyl-D-glutamate--2,6-diaminopimelate ligase: VSX76_05320.
* UDP-N-acetylmuramoyl-L-alanyl-gamma-D-glutamyl-meso-2,6-diaminopimelate <=> UDP-N-acetylmuramoyl-L-alanyl-D-glutamyl-6-carboxy-L-lysyl-D-alanyl-D-alanine. ATP + UDP-N-acetylmuramoyl-L-alanyl-gamma-D-glutamyl-meso-2,6-diaminopimelate + D-Alanyl-D-alanine <=> ADP + Orthophosphate + UDP-N-acetylmuramoyl-L-alanyl-D-glutamyl-6-carboxy-L-lysyl-D-alanyl-D-alanine (R04617, EC 6.3.2.10). Catalysed by UDP-N-acetylmuramoyl-tripeptide--D-alanyl-D-alanine ligase: murF (VSX76_05325).
* UDP-N-acetylmuramoyl-L-alanyl-D-glutamyl-6-carboxy-L-lysyl-D-alanyl-D-alanine <=> Undecaprenyl-diphospho-N-acetylmuramoyl-L-alanyl-D-glutamyl-meso-2,6-diaminopimeloyl-D-alanyl-D-alanine. UDP-N-acetylmuramoyl-L-alanyl-D-glutamyl-6-carboxy-L-lysyl-D-alanyl-D-alanine + di-trans,poly-cis-Undecaprenyl phosphate <=> UMP + Undecaprenyl-diphospho-N-acetylmuramoyl-L-alanyl-D-glutamyl-meso-2,6-diaminopimeloyl-D-alanyl-D-alanine (R05630, EC 2.7.8.13). Catalysed by phospho-N-acetylmuramoyl-pentapeptide-transferase: mraY (VSX76_05330).
* Undecaprenyl-diphospho-N-acetylmuramoyl-L-alanyl-D-glutamyl-meso-2,6-diaminopimeloyl-D-alanyl-D-alanine <=> Undecaprenyl-diphospho-N-acetylmuramoyl-(N-acetylglucosamine)-L-alanyl-D-glutamyl-meso-2,6-diaminopimeloyl-D-alanyl-D-alanine. Undecaprenyl-diphospho-N-acetylmuramoyl-L-alanyl-D-glutamyl-meso-2,6-diaminopimeloyl-D-alanyl-D-alanine + UDP-N-acetyl-alpha-D-glucosamine <=> Undecaprenyl-diphospho-N-acetylmuramoyl-(N-acetylglucosamine)-L-alanyl-D-glutamyl-meso-2,6-diaminopimeloyl-D-alanyl-D-alanine + UDP (R05032, EC 2.4.1.227). Catalysed by UDP-N-acetylglucosamine--N-acetylmuramyl-(pentapeptide) pyrophosphoryl-undecaprenol N-acetylglucosamine transferase: murG (VSX76_05345).
* Sucrose <=> D-Fructose. Sucrose + Amylose <=> D-Fructose + Amylose (R01823, EC 2.4.1.4). Catalysed by amylosucrase: VSX76_08190.
* O-Succinyl-L-homoserine <=> L-Homocysteine. O-Succinyl-L-homoserine + Hydrogen sulfide <=> L-Homocysteine + Succinate (R01288, EC 2.5.1.-). Catalysed by O-succinylhomoserine sulfhydrylase: VSX76_11660.
* 3-Hydroxyanthranilate <=> Cinnavalininate. 2 3-Hydroxyanthranilate + 4 Oxygen <=> Cinnavalininate + 2 Superoxide + 2 Hydrogen peroxide + 2 H+ (R02670, EC 1.11.1.6). Catalysed by catalase: VSX76_05145, VSX76_08930, VSX76_12520.
* Nicotinate D-ribonucleotide <=> Nicotinate D-ribonucleoside. Nicotinate D-ribonucleotide + H2O <=> Nicotinate D-ribonucleoside + Orthophosphate (R03346, EC 3.1.3.5). Catalysed by 5'-nucleotidase: VSX76_09725; 5'/3'-nucleotidase: surE.
* NAD+ <=> NADP+. ATP + NAD+ <=> ADP + NADP+ (R00104, EC 2.7.1.23). Catalysed by NAD+ kinase: VSX76_12040.
* dGDP <=> dGTP. dGTP + Pyruvate <=> dGDP + Phosphoenolpyruvate (R01858, EC 2.7.1.40). Catalysed by pyruvate kinase: pyk.
* dGDP <=> dGMP. ATP + dGMP <=> ADP + dGDP (R02090, EC 2.7.4.8). Catalysed by guanylate kinase: gmk.
* dCDP <=> dCMP. ATP + dCMP <=> ADP + dCDP (R01665, EC 2.7.4.25). Catalysed by CMP/dCMP kinase: cmk.
* L-Alanine <=> D-Alanine (R00401, EC 5.1.1.1). Catalysed by alanine racemase: alr (VSX76_05255).
* Formylmethanofuran <=> Formate. Formylmethanofuran + H2O <=> Formate + Methanofuran (R08060, EC 1.2.7.12). Catalysed by formylmethanofuran dehydrogenase subunit A: VSX76_02700, VSX76_11435; formylmethanofuran dehydrogenase subunit B: VSX76_02705; formylmethanofuran dehydrogenase subunit C: VSX76_02690.
* Formate <=> CO2. Formate + NAD+ <=> H+ + CO2 + NADH (R00519, EC 1.17.1.9). Catalysed by formate dehydrogenase major subunit: fdhF (VSX76_07030); formate dehydrogenase iron-sulfur subunit: VSX76_07025; formate dehydrogenase subunit delta: VSX76_07040; formate dehydrogenase subunit gamma: VSX76_07020.
* 5,10-Methenyltetrahydromethanopterin <=> 5,10-Methylenetetrahydromethanopterin. 5,10-Methylenetetrahydromethanopterin + NADP+ <=> 5,10-Methenyltetrahydromethanopterin + NADPH (R08059, EC 1.5.1.-). Catalysed by methylenetetrahydrofolate/methylenetetrahydromethanopterin dehydrogenase (NADP+): VSX76_03940; methylene-tetrahydromethanopterin dehydrogenase: VSX76_03930.
* D-Arginine <=> 5-Guanidino-2-oxopentanoate. D-Arginine + 2-Oxo acid <=> 5-Guanidino-2-oxopentanoate + D-Amino acid (R02924, EC 2.6.1.21). Catalysed by D-alanine transaminase: dat.
* Indole <=> L-Tryptophan. L-Serine + Indole <=> L-Tryptophan + H2O (R00674, EC 4.2.1.20). Catalysed by tryptophan synthase alpha chain: trpA; tryptophan synthase beta chain: trpB.
* Pyridoxal phosphate <=> Pyridoxamine phosphate. Pyridoxamine phosphate + H2O + Oxygen <=> Pyridoxal phosphate + Ammonia + Hydrogen peroxide (R00277, EC 1.4.3.5). Catalysed by pyridoxamine 5'-phosphate oxidase: pdxH.
* O-Phospho-L-serine <=> L-Cysteine. O-Phospho-L-serine + Hydrogen sulfide <=> L-Cysteine + Orthophosphate (R07274, EC 2.5.1.47). Catalysed by cysteine synthase: cysK.
* Thymine <=> Thymidine. Thymidine + Orthophosphate <=> Thymine + 2-Deoxy-D-ribose 1-phosphate (R01570, EC 2.4.2.2, 2.4.2.4). Catalysed by thymidine phosphorylase: VSX76_01095, VSX76_08445; purine/pyrimidine-nucleoside phosphorylase: VSX76_12500.
* dTTP <=> dTMP. dTTP + H2O <=> dTMP + Diphosphate (R11323, EC 3.6.1.-). Catalysed by nucleoside triphosphate pyrophosphatase: VSX76_06465.
* dTMP <=> Thymine. dTMP + H2O <=> Thymine + 2-Deoxy-D-ribose 1-phosphate (R12956, EC 3.2.2.10). Catalysed by pyrimidine/purine-5'-nucleotide nucleosidase: ppnN.
* Thymidine <=> dTMP. dTMP + H2O <=> Thymidine + Orthophosphate (R01569, EC 3.1.3.5). Catalysed by 5'-nucleotidase: VSX76_09725; 5'/3'-nucleotidase: surE.
* 7,8-Diaminononanoate <=> 8-Amino-7-(carboxyamino)nonanoate. 7,8-Diaminononanoate + CO2 <=> 8-Amino-7-(carboxyamino)nonanoate (R12933, EC 6.3.3.3). Catalysed by dethiobiotin synthetase: bioD.
* Biotin <=> Biotinyl-5'-AMP. ATP + Biotin <=> Diphosphate + Biotinyl-5'-AMP (R01074, EC 6.3.4.15). Catalysed by BirA family transcriptional regulator, biotin operon repressor / biotin---[acetyl-CoA-carboxylase] ligase: VSX76_06340.
* Biotinyl-5'-AMP <=> Holo-[carboxylase]. Biotinyl-5'-AMP + Apo-[carboxylase] <=> AMP + Holo-[carboxylase] (R05145, EC 6.3.4.15). Catalysed by BirA family transcriptional regulator, biotin operon repressor / biotin---[acetyl-CoA-carboxylase] ligase: VSX76_06340.
* Urea <=> Urea-1-carboxylate. ATP + Urea + HCO3- <=> ADP + Orthophosphate + Urea-1-carboxylate (R00774, EC 6.3.4.6). Catalysed by urea/guanidine carboxylase: uca (VSX76_08240).
* Urea-1-carboxylate <=> CO2. Urea-1-carboxylate + H2O <=> 2 CO2 + 2 Ammonia (R00005, EC 3.5.1.54). Catalysed by allophanate hydrolase: atzF (VSX76_08245).
* Urea <=> HCO3-. Urea + 2 H2O <=> HCO3- + 2 Ammonia (R13420, EC 3.5.1.5). Catalysed by urease subunit alpha: ureC (VSX76_08865); urease subunit beta: VSX76_08860; urease subunit gamma: VSX76_08855.
* HCO3- <=> CO2. HCO3- + H+ <=> CO2 + H2O (R10092, EC 4.2.1.1). Catalysed by carbonic anhydrase: VSX76_12060.
* Maltose <=> D-Glucose. Amylose + n D-Glucose <=> n Maltose (R05196, EC 2.4.1.25). Catalysed by 4-alpha-glucanotransferase: malQ.
